SRR9219863.asm1 (Gibbons-Lab/2021_microbiome_course_data): Alternate Carbon and Nitrogen source, Dipeptide Metabolism
Organism: an organism or community that the file does not name
14 reactions and 2 genes.
The model file names no subsystems; reactions are grouped by the subsystem or pathway that their identifiers have in BiGG, VMH, KEGG or MetaCyc, so a group may be only a fragment of its pathway.

reaction | equation | compartment | EC | gene rule | PMID
1 Pyrroline 2 carboxylate cyclation | 5-Amino-2-oxopentanoate ⇌ 1-Pyrroline-2-carboxylate + H2O + H+ | cytosol | - | none (spontaneous) | -
Aminopeptidase  Ala His | L alaninylhistidine + H2O → L-Alanine + L-Histidine | cytosol | - | k141_545_2 or k141_608_121 | -
Aminopeptidase  Ala Leu | L alaninylleucine + H2O → L-Alanine + L-Leucine | cytosol | - | k141_545_2 or k141_608_121 | -
Hydrolysis of Leucylleucine in the small intestine for cellular uptake | H2O + Leucylleucine ⇌ 2 L-Leucine | cytosol | 3.4.13 | k141_545_2 or k141_608_121 | -
Aminopeptidase  Ala Thr | L alaninylthreonine + H2O → L-Alanine + L-Threonine | cytosol | - | k141_545_2 or k141_608_121 | -
Aminopeptidase  Ala Trp | L alaninyltryptophan + H2O → L-Alanine + L-Tryptophan | cytosol | - | k141_545_2 or k141_608_121 | -
Aminopeptidase  Gly Gln | L glycinylglutamine + H2O → L-Glutamine + Glycine | cytosol | - | k141_545_2 or k141_608_121 | -
Aminopeptidase  Gly Glu | L glycinylglutamate + H2O → L-Glutamate + Glycine | cytosol | - | k141_545_2 or k141_608_121 | -
Aminopeptidase  Gly Met | L Glycinylmethionine + H2O → Glycine + L-Methionine | cytosol | - | k141_545_2 or k141_608_121 | -
Aminopeptidase  Gly Ser | L glycinylserine + H2O → Glycine + L-Serine | cytosol | - | k141_545_2 or k141_608_121 | -
Aminopeptidase  His Gly | H2O + L histidinylglycine → Glycine + L-Histidine | cytosol | - | k141_545_2 or k141_608_121 | -
Aminopeptidase  His His | H2O + L histidinylhistidine → 2 L-Histidine | cytosol | - | k141_545_2 or k141_608_121 | -
Hydrolysis of glycylycine for uptake | Glycylglycine + H2O → 2 Glycine | cytosol | - | k141_545_2 or k141_608_121 | -
Hydrolysis of glycylphenylalanine | Glycylphenylalanine + H2O → Glycine + L-Phenylalanine | cytosol | 3.4.11.2 | k141_545_2 or k141_608_121 | -

Genes: k141_545_2, k141_608_121